Pyrimidine metabolism in Blautia producta
Subsystem of 33035.0 (lanl/friendlyNets), a genome-scale metabolic model of Blautia producta. It holds 56 reactions and 49 genes.
The model file names no subsystems; reactions are grouped by the subsystem or pathway that their identifiers have in BiGG, VMH, KEGG or MetaCyc, so a group may be only a fragment of its pathway.

- ATP + CMP + H+ ⇌ ADP + CDP in the cytosol. ATP:CMP phosphotransferase (EC 2.7.4.14, 2.7.4.25), encoded by WP_130179547.1 or WP_130180723.1 or WP_018593701.1 or WP_165392467.1 or WP_130182848.1 or WP_130180203.1 or WP_165392468.1 or WP_029469619.1 or WP_130181980.1 or WP_130182597.1 or WP_130181753.1.
- CDP + trdrd → H2O + dCDP + trdox in the cytosol. 2'-Deoxycytidine diphosphate:oxidized-thioredoxin 2'-oxidoreductase (EC 1.17.4.1), encoded by WP_130182414.1 or WP_130183124.1.
- dCMP + ATP + H+ ⇌ dCDP + ADP in the cytosol. ATP:dCMP phosphotransferase (EC 2.7.4.14, 2.7.4.25), encoded by WP_130179547.1 or WP_130180723.1 or WP_018593701.1 or WP_165392467.1 or WP_130182848.1 or WP_130180203.1 or WP_165392468.1 or WP_029469619.1 or WP_130181980.1 or WP_130182597.1 or WP_130181753.1.
- dCTP + Cytidine ⇌ CMP + H+ + dCDP in the cytosol. dCTP:cytidine 5'-phosphotransferase (EC 2.7.1.48), encoded by WP_130182770.1 or WP_130182122.1.
- Uridine + dCTP ⇌ H+ + UMP + dCDP in the cytosol. dCTP:uridine 5'-phosphotransferase (EC 2.7.1.48), encoded by WP_130182770.1 or WP_130182122.1.
- dATP + Uridine ⇌ dADP + H+ + UMP in the cytosol. dATP:uridine 5'-phosphotransferase (EC 2.7.1.48), encoded by WP_130182770.1 or WP_130182122.1.
- H2O + UMP → Phosphate + Uridine in the cytosol. Uridine 5'-monophosphate phosphohydrolase (EC 3.1.3.5), encoded by WP_130179992.1 or WP_130181906.1 or WP_018595027.1.
- Uridine + TTP → H+ + UMP + dTDP in the cytosol. dTTP:uridine 5'-phosphotransferase (EC 2.7.1.48), encoded by WP_130182770.1 or WP_130182122.1.
- dGTP + Uridine ⇌ H+ + UMP + dGDP in the cytosol. dGTP:uridine 5'-phosphotransferase (EC 2.7.1.48), encoded by WP_130182770.1 or WP_130182122.1.
- ATP + H+ + UMP ⇌ ADP + UDP in the cytosol. ATP:UMP phosphotransferase (EC 2.7.4.14, 2.7.4.22, 2.7.4.4), encoded by WP_018596336.1.
- Uridine + dUTP ⇌ H+ + UMP + dUDP in the cytosol. dUTP:uridine 5'-phosphotransferase (EC 2.7.1.48), encoded by WP_130182770.1 or WP_130182122.1.
- ITP + Uridine ⇌ H+ + IDP + UMP in the cytosol. ITP:uridine 5'-phosphotransferase (EC 2.7.1.48), encoded by WP_130182770.1.
- ITP + Cytidine ⇌ IDP + CMP + H+ in the cytosol. ITP:cytidine 5'-phosphotransferase (EC 2.7.1.48), encoded by WP_130182770.1.
- dUTP + Cytidine ⇌ dUDP + CMP + H+ in the cytosol. dUTP:cytidine 5'-phosphotransferase (EC 2.7.1.48), encoded by WP_130182770.1 or WP_130182122.1.
- dGTP + Cytidine ⇌ CMP + H+ + dGDP in the cytosol. dGTP:cytidine 5'-phosphotransferase (EC 2.7.1.48), encoded by WP_130182770.1 or WP_130182122.1.
- ATP + dTDP → ADP + TTP in the cytosol. ATP:dTDP phosphotransferase (EC 2.7.4.6), no gene assigned.
- TTP + Cytidine → CMP + H+ + dTDP in the cytosol. dTTP:cytidine 5'-phosphotransferase (EC 2.7.1.48), encoded by WP_130182770.1 or WP_130182122.1.
- UTP + Uridine → UDP + H+ + UMP in the cytosol. UTP:uridine 5'-phosphotransferase (EC 2.7.1.48), encoded by WP_130182770.1 or WP_130182122.1.
- Phosphate + Uridine ⇌ Uracil + Ribose 1-phosphate in the cytosol. Uridine:phosphate alpha-D-ribosyltransferase (EC 2.4.2.2, 2.4.2.3), encoded by WP_018598618.1 or WP_018594887.1 or WP_018594995.1.
- Uracil + PRPP → PPi + H+ + UMP in the cytosol. UMP:diphosphate phospho-alpha-D-ribosyltransferase (EC 2.4.2.9), encoded by WP_130180900.1.
- Phosphate + Deoxyuridine ⇌ Uracil + deoxyribose-1-phosphate in the cytosol. deoxyuridine:orthophosphate 2-deoxy-D-ribosyltransferase (EC 2.4.2.1, 2.4.2.23, 2.4.2.3), encoded by WP_130180003.1 or WP_130182736.1.
- GTP + Uridine → GDP + H+ + UMP in the cytosol. GTP:uridine 5'-phosphotransferase (EC 2.7.1.48), encoded by WP_130182770.1.
- ATP + Uridine → ADP + H+ + UMP in the cytosol. ATP:uridine 5'-phosphotransferase (EC 2.7.1.48), encoded by WP_130182770.1.
- dATP + Cytidine ⇌ CMP + H+ + dADP in the cytosol. dATP:cytidine 5'-phosphotransferase (EC 2.7.1.48), encoded by WP_130182770.1 or WP_130182122.1.
- NADPH + H+ + trdox ⇌ NADP + trdrd in the cytosol. NADPH:oxidized-thioredoxin oxidoreductase (EC 1.6.4.5, 1.8.1.9), encoded by WP_103731425.1 or WP_130181591.1 or WP_130181342.1 or WP_018595516.1.
- trdrd + CTP → trdox + H2O + dCTP in the cytosol. 2'-Deoxyuridine 5'-triphosphate:oxydized-thioredoxin 2'-oxidoreductase (EC 1.17.4.2), encoded by WP_130180884.1 or WP_130182830.1.
- H2O + H+ + dCTP → NH3 + dUTP in the cytosol. dCTP aminohydrolase (EC 3.5.4.13), encoded by WP_018593605.1.
- H2O + dUTP → PPi + 2 H+ + dUMP in the cytosol. dUTP nucleotidohydrolase (EC 3.6.1.19, 3.6.1.23), encoded by WP_029469655.1.
- H2O + dUMP → Phosphate + Deoxyuridine in the cytosol. 2'-Deoxyuridine 5'-monophosphate phosphohydrolase (EC 3.1.3.5), encoded by WP_130179992.1 or WP_130181906.1 or WP_018595027.1.
- 5-10-Methylenetetrahydrofolate + dUMP → dTMP + Dihydrofolate in the cytosol. 5,10-Methylenetetrahydrofolate:dUMP C-methyltransferase (EC 2.1.1.45), encoded by WP_130180698.1.
- dTMP + H2O → Thymidine + Phosphate in the cytosol. Thymidylate 5'-phosphohydrolase (EC 3.1.3.35, 3.1.3.5), encoded by WP_130179992.1 or WP_130181906.1 or WP_018595027.1.
- ATP + H+ + dTMP → ADP + dTDP in the cytosol. ATP:dTMP phosphotransferase (EC 2.7.4.12, 2.7.4.13, 2.7.4.9), no gene assigned.
- UTP + trdrd → H2O + dUTP + trdox in the cytosol. 2'-Deoxyuridine 5'-triphosphate:oxydized-thioredoxin 2'-oxidoreductase (EC 1.17.4.2), encoded by WP_130180884.1 or WP_130182830.1.
- UDP + trdrd → H2O + dUDP + trdox in the cytosol. 2'-Deoxyuridine 5'-diphosphate:oxidized-thioredoxin 2'-oxidoreductase (EC 1.17.4.1), encoded by WP_130182414.1 or WP_130183124.1.
- ATP + CDP → ADP + CTP in the cytosol. ATP:CDP phosphotransferase (EC 2.7.4.6), no gene assigned.
- H2O + CTP + H+ → NH3 + UTP in the cytosol. CTP aminohydrolase (EC 3.5.4.13), encoded by WP_018593605.1.
- H2O + ATP + L-Glutamine + UTP → ADP + Phosphate + L-Glutamate + CTP + 2 H+ in the cytosol. UTP:L-glutamine amido-ligase (ADP-forming) (EC 6.3.4.2), encoded by WP_130180333.1.
- ATP + NH3 + UTP → ADP + Phosphate + CTP + 2 H+ in the cytosol. UTP:ammonia ligase(ADP-forming) (EC 6.3.4.2), encoded by WP_130180333.1.
- UTP + Cytidine → UDP + CMP + H+ in the cytosol. UTP:cytidine 5'-phosphotransferase (EC 2.7.1.48), encoded by WP_130182770.1.
- H2O + dCMP → Deoxycytidine + Phosphate in the cytosol. 2'-Deoxycytidine 5'-monophosphate phosphohydrolase (EC 3.1.3.-, 3.1.3.5), encoded by WP_130179992.1 or WP_130181906.1 or WP_018595027.1.
- H2O + H+ + Deoxycytidine → Deoxyuridine + NH3 in the cytosol. Deoxycytidine aminohydrolase (EC 3.5.4.14, 3.5.4.5), encoded by WP_018598611.1.
- H2O + H+ + dCMP → dUMP + NH3 in the cytosol. dCMP aminohydrolase (EC 3.5.4.12), encoded by WP_130180901.1.
- S-Dihydroorotate + H2O ⇌ N-Carbamoyl-L-aspartate + H+ in the cytosol. (S)-Dihydroorotate amidohydrolase (EC 3.5.2.3), encoded by WP_130181274.1.
- H2O + CMP → Phosphate + Cytidine in the cytosol. Cytidine-5'-monophosphate phosphohydrolase (EC 3.1.3.5, 3.1.3.91), encoded by WP_130179992.1 or WP_130181906.1 or WP_018595027.1.
- GTP + Cytidine → GDP + CMP + H+ in the cytosol. GTP:cytidine 5'-phosphotransferase (EC 2.7.1.-, 2.7.1.48), encoded by WP_130182770.1.
- ATP + Cytidine → ADP + CMP + H+ in the cytosol. ATP:cytidine 5'-phosphotransferase (EC 2.7.1.-, 2.7.1.213, 2.7.1.48), encoded by WP_130182770.1.
- H2O + H+ + Cytidine → NH3 + Uridine in the cytosol. Cytidine aminohydrolase (EC 3.5.4.5), encoded by WP_018598611.1.
- UppppU + H2O → UTP + H+ + UMP in the cytosol. P1,P4-bis(5'-uridyl)-tetraphosphate uridylohydrolase (EC 3.6.1.17), encoded by WP_026255282.1.
- H2O + 2 ATP + L-Glutamine + H2CO3 → 2 ADP + Phosphate + L-Glutamate + 2 H+ + Carbamoylphosphate in the cytosol. hydrogen-carbonate:L-glutamine amido-ligase (ADP-forming, carbamate-phosphorylating) (EC 6.3.5.5), encoded by (WP_130182200.1 or WP_018598437.1) and WP_018598438.1.
- L-Aspartate + Carbamoylphosphate → Phosphate + H+ + N-Carbamoyl-L-aspartate in the cytosol. Carbamoyl-phosphate:L-aspartate carbamoyltransferase (EC 2.1.3.2), encoded by WP_018597422.1 or WP_018597423.1.
- NAD + S-Dihydroorotate ⇌ NADH + H+ + Orotate in the cytosol. (S)-dihydroorotate:NAD+ oxidoreductase (EC 1.3.1.14, 1.3.3.2), encoded by WP_029469595.1 or WP_174717656.1.
- Orotate + PRPP → PPi + H+ + Orotidylic acid in the cytosol. Orotidine-5'-phosphate:diphosphate phospho-alpha-D-ribosyl-transferase (EC 2.4.2.10), encoded by WP_018596694.1.
- Orotidylic acid + H+ → UMP + CO2 in the cytosol. orotidine-5'-phosphate carboxy-lyase (UMP-forming) (EC 4.1.1.23), encoded by WP_115625280.1.
- Hydrouracil + H2O → 3-Ureidopropanoate + H+ in the cytosol. 5,6-Dihydrouracil amidohydrolase (EC 3.5.2.2), encoded by WP_130181062.1.
- Dihydrothymine + H2O → 3-Ureidoisobutyrate + H+ in the cytosol. 5,6-Dihydrothymine amidohydrolase (EC 3.5.2.2), encoded by WP_130181062.1.
- ATP + UDP → ADP + UTP in the cytosol. ATP:UDP phosphotransferase (EC 2.7.4.6), no gene assigned.